One subsystem of target_model_Cluster16_nrps (kaist-sbml/gem), a genome-scale metabolic model of an organism or community that the file does not name: 28 reactions and 33 genes.

- Phosphoenolpyruvate + D-Erythrose 4-phosphate + H2O → Phosphate + 2-Dehydro-3-deoxy-D-arabino-heptonate 7-phosphate in the cytoplasm. 3-deoxy-D-arabino-heptulosonate 7-phosphate synthetase (EC 2.5.1.54), encoded by XNR_RS23590 or XNR_RS02930.
- 2-Dehydro-3-deoxy-D-arabino-heptonate 7-phosphate → Phosphate + 3-Dehydroquinate in the cytoplasm. 3-dehydroquinate synthase (EC 4.2.3.4), encoded by XNR_RS26555.
- 3-Dehydroquinate → H2O + 3-Dehydroshikimate in the cytoplasm. 3-dehydroquinate dehydratase, irreversible (EC 4.2.1.10), encoded by XNR_RS24315.
- Nicotinamide adenine dinucleotide phosphate - reduced + 3-Dehydroshikimate + H+ ⇌ Nicotinamide adenine dinucleotide phosphate + Shikimate in the cytoplasm. shikimate dehydrogenase (EC 1.1.1.25, 1.1.1.282), encoded by XNR_RS26540.
- ATP + Shikimate → ADP + Shikimate 5-phosphate + H+ in the cytoplasm. shikimate kinase (EC 2.7.1.71), encoded by XNR_RS26550.
- Phosphoenolpyruvate + Shikimate 5-phosphate ⇌ Phosphate + 5-O-(1-Carboxyvinyl)-3-phosphoshikimate in the cytoplasm. 3-phosphoshikimate 1-carboxyvinyltransferase (EC 2.5.1.19), encoded by XNR_RS07885.
- 5-O-(1-Carboxyvinyl)-3-phosphoshikimate → chorismate + Phosphate in the cytoplasm. chorismate synthase (EC 4.2.3.5), encoded by XNR_RS26545.
- chorismate + L-Glutamine → Anthranilate + H+ + L-Glutamate + Pyruvate in the cytoplasm. anthranilate synthase (EC 4.1.3.27), encoded by (XNR_RS15045 and XNR_RS29055 and XNR_RS23950 and XNR_RS29055 and XNR_RS26315) or XNR_RS23950 or XNR_RS29055 or XNR_RS26315.
- Anthranilate + 5-Phospho-alpha-D-ribose 1-diphosphate → Diphosphate + N-(5-Phospho-D-ribosyl)anthranilate in the cytoplasm. anthranilate phosphoribosyltransferase (EC 2.4.2.18), encoded by XNR_RS23440.
- N-(5-Phospho-D-ribosyl)anthranilate → 1-(2-Carboxyphenylamino)-1-deoxy-D-ribulose 5-phosphate in the cytoplasm. phosphoribosylanthranilate isomerase (irreversible) (EC 5.3.1.24), encoded by XNR_RS23915.
- H+ + 1-(2-Carboxyphenylamino)-1-deoxy-D-ribulose 5-phosphate → C'-(3-Indolyl)-glycerol 3-phosphate + H2O + CO2 in the cytoplasm. indole-3-glycerol-phosphate synthase (EC 4.1.1.48), encoded by XNR_RS23970.
- L-Serine + C'-(3-Indolyl)-glycerol 3-phosphate → Glyceraldehyde 3-phosphate + H2O + L-Tryptophan in the cytoplasm. tryptophan synthase (indoleglycerol phosphate) (EC 4.2.1.20), encoded by XNR_RS02340 and XNR_RS23980 and XNR_RS23975.
- L-Tryptophan + O2 → L-Formylkynurenine in the cytoplasm. L-Tryptophan:oxygen 2,3-oxidoreductase (decyclizing) (EC 1.13.11.11, 1.13.11.52), encoded by XNR_RS15885.
- L-Formylkynurenine + H2O → H+ + Formate + L-Kynurenine in the cytoplasm. N-Formyl-L-kynurenine amidohydrolase (EC 3.5.1.9), encoded by XNR_RS29145 or XNR_RS15895.
- L-Kynurenine + H2O → Anthranilate + H+ + L-Alanine in the cytoplasm. kynureninase (EC 3.7.1.3), encoded by XNR_RS15890.
- L-Formylkynurenine + H2O → N-Formylanthranilate + L-Alanine + H+ in the cytoplasm. L-Formylkynurenine hydrolase (EC 3.7.1.3), encoded by XNR_RS15890.
- N-Formylanthranilate + H2O → Anthranilate + H+ + Formate in the cytoplasm. N-Formylanthranilate amidohydrolase, encoded by XNR_RS29145 or XNR_RS15895.
- C'-(3-Indolyl)-glycerol 3-phosphate → Glyceraldehyde 3-phosphate + Indole in the cytoplasm. tryptophan synthase (indoleglycerol phosphate) (EC 4.1.2.8, 4.2.1.20), encoded by XNR_RS02340 and XNR_RS23980 and XNR_RS23975.
- Indole + L-Serine → H2O + L-Tryptophan in the cytoplasm. tryptophan synthase (indole) (EC 4.2.1.122, 4.2.1.20), encoded by XNR_RS02340 and XNR_RS23980 and XNR_RS23975.
- 2-Oxoglutarate + L-Phenylalanine ⇌ L-Glutamate + Phenylpyruvate in the cytoplasm. phenylalanine transaminase (EC 2.6.1.1, 2.6.1.5, 2.6.1.57), encoded by XNR_RS24600 or XNR_RS23895 or XNR_RS14570 or XNR_RS15825 or XNR_RS18340.
- L-Tyrosine + 2-Oxoglutarate ⇌ L-Glutamate + 3-(4-Hydroxyphenyl)pyruvate in the cytoplasm. tyrosine transaminase (EC 2.6.1.1, 2.6.1.5, 2.6.1.57), encoded by XNR_RS24600 or XNR_RS23895 or XNR_RS14570 or XNR_RS15825 or XNR_RS18340.
- 3-(4-Hydroxyphenyl)pyruvate + O2 → CO2 + Homogentisate in the cytoplasm. 4-Hydroxyphenylpyruvate:oxygen oxidoreductase (EC 1.13.11.27), encoded by XNR_RS08935.
- Homogentisate + O2 → 4-Maleylacetoacetate + H+ in the cytoplasm. Homogentisate:oxygen 1,2-oxidoreductase (decyclizing) (EC 1.13.11.5), encoded by XNR_RS25335.
- chorismate → Prephenate in the cytoplasm. chorismate mutase (EC 5.4.99.5), encoded by XNR_RS24065.
- Prephenate + Nicotinamide adenine dinucleotide → CO2 + Nicotinamide adenine dinucleotide - reduced + 3-(4-Hydroxyphenyl)pyruvate in the cytoplasm. prephenate dehydrogenase (EC 1.3.1.12), encoded by XNR_RS25070.
- H+ + Prephenate → Phenylpyruvate + H2O + CO2 in the cytoplasm. prephenate dehydratase (EC 4.2.1.51, 4.2.1.91), encoded by XNR_RS14490.
- H2O + 4-Fumarylacetoacetate → Acetoacetate + H+ + Fumarate in the cytoplasm. fumarylacetoacetase (EC 3.7.1.2), encoded by XNR_RS18055.
- H2O + 3-Hydroxy-L-kynurenine → 3-Hydroxyanthranilate + L-Alanine in the cytoplasm. 3-Hydroxy-L-kynurenine hydrolase (EC 3.7.1.3), encoded by XNR_RS15890.

Genes: XNR_RS08935, XNR_RS23440, XNR_RS15045, XNR_RS29055, XNR_RS23950, XNR_RS26315, XNR_RS24065, XNR_RS26545, XNR_RS23590, XNR_RS02930, XNR_RS26555, XNR_RS24315, XNR_RS29145, XNR_RS15895, XNR_RS18055, XNR_RS25335, XNR_RS15890, XNR_RS23970, XNR_RS24600, XNR_RS23895, XNR_RS14570, XNR_RS15825, XNR_RS18340, XNR_RS25070, XNR_RS14490, XNR_RS23915, XNR_RS07885, XNR_RS26540, XNR_RS26550, XNR_RS15885, XNR_RS02340, XNR_RS23980, XNR_RS23975

Subsystem: Tyrosine, Tryptophan, and Phenylalanine Metabolism